Lactobacillus salivarius strain L21 (Tjmoutinho/Lactobacillus): Primary bile acid biosynthesis
Organism: Ligilactobacillus salivarius
8 reactions and 4 genes.
The model file names no subsystems; reactions are grouped by the subsystem or pathway that their identifiers have in BiGG, VMH, KEGG or MetaCyc, so a group may be only a fragment of its pathway.

1. chenodeoxycholoyltaurine amidohydrolase (rxn02796_c), EC 3.5.1.24, 3.5.1.74
   H2O + Taurochenodeoxycholate <-> Taurine + Chenodiol  (cytosol)
   Genes: 1624__SBML_DOT3SBML_DOT__peg_._1019 or 1624__SBML_DOT3SBML_DOT__peg_._596

2. Taurocholate amidohydrolase (rxn02015_c), EC 3.5.1.24
   H2O + Taurocholate <-> Taurine + Cholate  (cytosol)
   Genes: 1624__SBML_DOT3SBML_DOT__peg_._1019 or 1624__SBML_DOT3SBML_DOT__peg_._596

3. Glycocholate amidohydrolase (rxn04068_c), EC 3.5.1.24
   H2O + Glycocholate <-> Glycine + Cholate  (cytosol)
   Genes: 1624__SBML_DOT3SBML_DOT__peg_._1019 or 1624__SBML_DOT3SBML_DOT__peg_._596

4. Glycochenodeoxycholate amidohydrolase (rxn02795_c), EC 3.5.1.24
   H2O + Glycochenodeoxycholate <-> Glycine + Chenodiol  (cytosol)
   Genes: 1624__SBML_DOT3SBML_DOT__peg_._1019 or 1624__SBML_DOT3SBML_DOT__peg_._596

5. 3alpha,7alpha,12alpha-trihydroxy-5beta-cholanoyl-CoA:propanoyl-CoA C-acyltransferase (rxn02639_c), EC 2.3.1.176
   Propionyl-CoA + Choloyl-CoA <-> CoA + 3alpha,7alpha,12alpha-Trihydroxy-5beta-24-oxocholestanoyl-CoA  (cytosol)
   Genes: 1624__SBML_DOT3SBML_DOT__peg_._1016

6. 3alpha,7alpha,12alpha,24-tetrahydroxy-5beta-cholestanoyl-CoA:NAD+ oxidoreductase (rxn03289_c), EC 1.1.1.35
   NAD + 3alpha,7alpha,12alpha,24-Tetrahydroxy-5beta-cholestanoyl-CoA <-> NADH + H+ + 3alpha,7alpha,12alpha-Trihydroxy-5beta-24-oxocholestanoyl-CoA  (cytosol)
   Genes: 1624__SBML_DOT3SBML_DOT__peg_._1768

7. 3alpha,7alpha,24-trihydroxy-5beta-cholestanoyl-CoA:NAD+ oxidoreductase (rxn03287_c), EC 1.1.1.35
   NAD + 3alpha,7alpha,24-Trihydroxy-5beta-cholestanoyl-CoA <-> NADH + H+ + 3alpha,7alpha-Dihydroxy-5beta-24-oxocholestanoyl-CoA  (cytosol)
   Genes: 1624__SBML_DOT3SBML_DOT__peg_._1768

8. Propanoyl-CoA:acetyl-CoA C-acyltransferase (rxn14138_c), EC 2.3.1.176
   Propionyl-CoA + Chenodeoxycholoyl-CoA <-> CoA + 3alpha,7alpha-Dihydroxy-5beta-24-oxocholestanoyl-CoA  (cytosol)
   Genes: 1624__SBML_DOT3SBML_DOT__peg_._1016

Genes: 1624__SBML_DOT3SBML_DOT__peg_._1019, 1624__SBML_DOT3SBML_DOT__peg_._596, 1624__SBML_DOT3SBML_DOT__peg_._1016, 1624__SBML_DOT3SBML_DOT__peg_._1768